AGORA2 Veillonella sp ACP1: Galactose metabolism
Organism: Veillonella sp ACP1
3 reactions and 4 genes.

reaction | equation | compartment | EC | gene rule | PMID
Galactose-1-Phosphate Uridylyltransferase | D-galactopyranose 1-phosphate + H+ + UTP <=> Diphosphate + UDP-D-galactose(2-) | cytosol | 2.7.7.10, 2.7.7.64 | HMPREF1151_RS00770 | -
UDPglucose 4-Epimerase | UDPglucose <=> UDP-D-galactose(2-) | cytosol | 5.1.3.2 | HMPREF1151_RS02300 or HMPREF1151_RS02285 | -
UTP-Glucose-1-Phosphate Uridylyltransferase | D-Glucose 1-phosphate + H+ + UTP <=> Diphosphate + UDPglucose | cytosol | 2.7.7.9 | HMPREF1151_RS02340 | -